Pathway: Nitrogen cycle - Candidatus Mycobacterium methanotrophicum
KEGG pathway mmeh01310
Organism: Candidatus Mycobacterium methanotrophicum (Prokaryotes > Bacteria > Actinomycetota > Mycobacterium)
The steps and any description are KEGG's general ones. This genome's genes are matched to them by orthology.
Only part of this genome's gene assignments is listed here.
Class: Pathway map

## Assimilatory nitrate reduction, nitrate => ammonia (module M00531, complete in this genome)
1) Nitrate => Nitrite. Nitrite + Acceptor + H2O <=> Nitrate + Reduced acceptor (R00798, EC 1.7.99.-). Catalysed by assimilatory nitrate reductase catalytic subunit: M5I08_25315.
2) Nitrite => Ammonia. Ammonia + 3 NAD+ + 2 H2O <=> Nitrite + 3 NADH + 3 H+ (R00787, EC 1.7.1.15, 1.7.1.4). Catalysed by nitrite reductase (NADH) large subunit: nirB (M5I08_10200), nirB (M5I08_25230); nitrite reductase (NADH) small subunit: nirD (M5I08_10195), nirD (M5I08_25235); nitrite reductase [NAD(P)H] large subunit: nirB (M5I08_25305). Alternatively: Ammonia + 3 NADP+ + 2 H2O <=> Nitrite + 3 NADPH + 3 H+ (R00789, EC 1.7.1.4). Catalysed by nitrite reductase [NAD(P)H] large subunit: nirB.

## Modules complete in this genome
  Assimilatory nitrate reduction, nitrate => ammonia (M00531)
